One subsystem of EMBL GEMs Dolosigranulum pigrum ATCC 51524, a genome-scale metabolic model of Dolosigranulum pigrum ATCC 51524: 20 reactions and 7 genes.
The model file names no subsystems; reactions are grouped by the subsystem or pathway that their identifiers have in BiGG, VMH, KEGG or MetaCyc, so a group may be only a fragment of its pathway.

1. Cadmium (+2) transport in via permease (no H+)
   Cadmium [periplasm] => Cadmium [cytosol]

2. Chloride transport out via proton antiport (2:1) (periplasm)
   H+ [cytosol] + 2 Chloride [periplasm] => 2 Chloride [cytosol] + H+ [periplasm]
   Genes: WP_081476636.1

3. Fe-enterobactin transport via ABC system (periplasm), EC 3.6.3.34
   ATP [cytosol] + H2O [cytosol] + Fe-enterobactin [periplasm] => ADP [cytosol] + Fe-enterobactin [cytosol] + H+ [cytosol] + Phosphate [cytosol]

4. Fe-enterobactin reduction (Fe(III)-unloading)
   Flavin adenine dinucleotide reduced + 2 Fe-enterobactin => 2 Enterochelin + Flavin adenine dinucleotide oxidized + 2 Fe2+ + 2 H+  (cytosol)

5. Iron (Fe+2) transport out via proton antiport (periplasm)
   Fe2+ [cytosol] + H+ [periplasm] => H+ [cytosol] + Fe2+ [periplasm]

6. Iron (II) transport via ABC system (periplasm)
   ATP [cytosol] + H2O [cytosol] + Fe2+ [periplasm] => ADP [cytosol] + Fe2+ [cytosol] + H+ [cytosol] + Phosphate [cytosol]
   Genes: WP_004636211.1

7. Enterochelin transport (secretion periplasm)
   Enterochelin [periplasm] + H+ [periplasm] => H+ [cytosol] + Enterochelin [extracellular space]

8. Potassium transport in via proton symport (periplasm)
   H+ [periplasm] + Potassium [periplasm] => H+ [cytosol] + Potassium [cytosol]
   Genes: trkA

9. Magnesium (Mg+2) transport in/out via proton antiport (periplasm)
   2 H+ [cytosol] + Magnesium [periplasm] <=> Magnesium [cytosol] + 2 H+ [periplasm]

10. Magnesium (Mg+2) ABC transporter (ubtake, periplasm), EC 3.6.3.2
   ATP [cytosol] + H2O [cytosol] + Magnesium [periplasm] => ADP [cytosol] + H+ [cytosol] + Magnesium [cytosol] + Phosphate [cytosol]
   Genes: WP_004634616.1 or ACIR0A_RS06155

11. Ammonia reversible transport (periplasm)
   Ammonium [periplasm] <=> Ammonium [cytosol]
   Genes: none (spontaneous)

12. Nitrite transport in via proton symport, reversible (periplasm)
   H+ [periplasm] + Nitrite [periplasm] <=> H+ [cytosol] + Nitrite [cytosol]

13. NO transport (diffusion)
   Nitric oxide [periplasm] <=> Nitric oxide [cytosol]
   Genes: none (spontaneous)

14. Salmochelin S4 Fe III transport via ABC system periplasm
   ATP [cytosol] + H2O [cytosol] + Salmochelin-S4-Fe-III [periplasm] => ADP [cytosol] + H+ [cytosol] + Phosphate [cytosol] + Salmochelin-S4-Fe-III [cytosol]

15. Salmochelin S4 Fe III reduction Fe III unloading
   Flavin adenine dinucleotide reduced + 2 Salmochelin-S4-Fe-III => Flavin adenine dinucleotide oxidized + 2 Fe2+ + 2 H+ + 2 Salmochelin-S4  (cytosol)

16. Salmochelin S4 transport secretion periplasm
   H+ [periplasm] + Salmochelin-S4 [periplasm] => H+ [cytosol] + Salmochelin-S4 [extracellular space]

17. Cobalt (Co+2) ABC transporter (periplasm)
   ATP [cytosol] + Co2+ [cytosol] + H2O [cytosol] => ADP [cytosol] + H+ [cytosol] + Phosphate [cytosol] + Co2+ [periplasm]
   Genes: WP_004635590.1

18. Cobalt transport in via permease (no H+)
   Co2+ [periplasm] => Co2+ [cytosol]

19. Copper (Cu+2) ABC transporter (periplasm), EC 3.6.3.4
   ATP [cytosol] + Cu2+ [cytosol] + H2O [cytosol] => ADP [cytosol] + H+ [cytosol] + Phosphate [cytosol] + Cu2+ [periplasm]
   Genes: WP_004637036.1

20. Copper transport in via permease (no H+)
   Cu2+ [periplasm] => Cu2+ [cytosol]

Subsystem: Inorganic Ion Transport and Metabolism